# Lysine biosynthesis - Alteromonas sp. 76-1
KEGG pathway alte00300
Organism: Alteromonas sp. 76-1 (Prokaryotes > Bacteria > other Gammaproteobacteria > Alteromonas)
Genes are placed on KEGG's reference pathway by orthology. The organism may not use every step.
Only part of this genome's gene assignments is listed here.
Class: Metabolism > Amino acid metabolism

Reactions:
UDP-N-acetylmuramoyl-L-alanyl-gamma-D-glutamyl-meso-2,6-diaminopimelate => UDP-N-acetylmuramoyl-L-alanyl-D-glutamyl-6-carboxy-L-lysyl-D-alanyl-D-alanine. ATP + UDP-N-acetylmuramoyl-L-alanyl-gamma-D-glutamyl-meso-2,6-diaminopimelate + D-Alanyl-D-alanine <=> ADP + Orthophosphate + UDP-N-acetylmuramoyl-L-alanyl-D-glutamyl-6-carboxy-L-lysyl-D-alanyl-D-alanine (R04617, EC 6.3.2.10). Catalysed by UDP-N-acetylmuramoyl-tripeptide--D-alanyl-D-alanine ligase: ALT761_03175.
